AGORA2 Klebsiella pneumoniae 342: Vitamin B2 metabolism
Organism: Klebsiella pneumoniae 342
16 reactions and 21 genes.
Reactions are grouped by the subsystem they have in other AGORA2 strains.

1. 3,4-Dihydroxy-2-butanone-4-phosphate synthase, EC 4.1.99.12
   D-ribulose 5-phosphate(2-) -> 3,4-dihydroxy-2-butanone 4-phosphate + Formate + H+  (cytoplasm)
   Genes: 507522.6.878_6.peg

2. riboflavin synthase, EC 2.5.1.9
   4-(1-D-Ribitylamino)-5-aminouracil + 3,4-dihydroxy-2-butanone 4-phosphate -> 6,7-Dimethyl-8-(1-D-ribityl)lumazine + 2 H2O + phosphate  (cytoplasm)
   Genes: 507522.6.4272_8.peg

3. riboflavin synthase, EC 2.5.1.9
   2 6,7-Dimethyl-8-(1-D-ribityl)lumazine -> 4-(1-D-Ribitylamino)-5-aminouracil + Riboflavin  (cytoplasm)
   Genes: 507522.6.2436_10.peg

4. CTP:riboflavin 5-phosphotransferase
   CTP + Riboflavin <-> CDP + FMN + H+  (cytoplasm)
   Genes: WP_012540493.1

5. Acid Phosphatase (FMN), EC 3.1.3.2
   FMN + H2O -> phosphate + Riboflavin  (cytoplasm)
   Genes: WP_012542365.1 or WP_008806746.1

6. Riboflavin Kinase, EC 2.7.1.26
   ATP + Riboflavin -> ADP + FMN + H+  (cytoplasm)
   Genes: 507522.6.4650_17_19.peg

7. FMN Adenylyltransferase, EC 2.7.7.2
   ATP + FMN + H+ -> FAD + Diphosphate  (cytoplasm)
   Genes: 507522.6.4650_17_19.peg

8. FMN reductase, EC 1.5.1.29
   FMN + H+ + NADH -> Reduced FMN + NAD+  (cytoplasm)
   Genes: WP_012542270.1 or KPK_RS17025

9. diaminohydroxyphosphoribosylaminopryrimidine deaminase (25drapp), EC 3.5.4.26
   2,5-Diamino-6-(ribosylamino)-4-(3H)-pyrimidinone 5-phosphate + H2O + H+ -> 5-Amino-6-(5-phosphoribosylamino)uracil + Ammonium  (cytoplasm)
   Genes: 507522.6.4273_2_5.peg

10. 5-amino-6-(5-phosphoribosylamino)uracil reductase, EC 1.1.1.193
   5-Amino-6-(5-phosphoribosylamino)uracil + H+ + NADPH -> 5-Amino-6-(5-phosphoribitylamino)uracil + NADP+  (cytoplasm)
   Genes: 507522.6.4273_2_5.peg

11. pyrimidine phosphatase, EC 3.1.3.-
   5-Amino-6-(5-phosphoribitylamino)uracil + H2O -> 4-(1-D-Ribitylamino)-5-aminouracil + phosphate  (cytoplasm)
   Genes: WP_008804233.1

12. Ferroxidase, EC 1.16.3.1
   4 Fe2+ + 4 H+ + O2 -> 4 Fe3+ + 2 H2O  (cytoplasm)
   Genes: KPK_RS17660

13. GTP cyclohydrolase II, EC 3.5.4.25
   GTP + 3 H2O -> 2,5-Diamino-6-hydroxy-4-(5-phosphoribosylamino)-pyrimidine + Formate + 2 H+ + Diphosphate  (cytoplasm)
   Genes: 507522.6.3212.peg

14. diaminohydroxyphosphoribosylaminopyrimidine deaminase, EC 3.5.4.26
   2,5-Diamino-6-hydroxy-4-(5-phosphoribosylamino)-pyrimidine + H2O + H+ -> 5-Amino-6-(5-phosphoribosylamino)uracil + Ammonium  (cytoplasm)
   Genes: (KPK_RS20480 and (WP_012542776.1 or KPK_RS20480)) or WP_012541653.1 or KPK_RS12260

15. GTP diphosphokinase, EC 2.7.6.5
   ATP + GTP -> AMP + Guanosine 3-diphosphate 5-triphosphate + H+  (cytoplasm)
   Genes: KPK_RS04815 or KPK_RS00480

16. 5-Nucleotidase (dTMP), EC 3.1.3.35, 3.1.3.5, 3.1.3.89
   H2O + NMN -> phosphate + N-Ribosylnicotinamide  (cytoplasm)
   Genes: KPK_RS20010 or KPK_RS24810